One subsystem of Path2Models BMID000000140762, a genome-scale metabolic model of Chlorobium phaeobacteroides (strain DSM 266): 1 reaction and 2 genes.
The model assigns no subsystems; reactions are grouped by the KEGG pathway of their KEGG reaction, so a group may be only a fragment of its pathway. Arrows are two-way because the pipeline did not curate directions.

1. Palmitoyl-CoA hydrolase, EC 3.1.2.2, 3.1.2.22
   H2O + palmitoyl-CoA <-> H(+) + palmitate + CoA  (intracellular)
   Genes: Cpha266_1519 or Cpha266_2588

Subsystem: Fatty acid elongation